Mus musculus (cnapy-org/metabolic-pathway-maps): Purine Catabolism
Organism: Mus musculus
10 reactions and 4 genes.

1. Adenosine deaminase (ADA), EC 3.5.4.4
   Adenosine + H2O + H+ => Inosine + Ammonium  (cytosol)
   Genes: Ada

2. Purine-nucleoside phosphorylase (Inosine) (PUNP5), EC 2.4.2.1, 2.4.2.15
   Inosine + Phosphate <=> Hypoxanthine + Alpha-D-Ribose 1-phosphate  (cytosol)
   Genes: Pnp2

3. Purine-nucleoside phosphorylase (Deoxyinosine) (PUNP6), EC 2.4.2.1, 2.4.2.4
   Deoxyinosine + Phosphate <=> 2-Deoxy-D-ribose 1-phosphate + Hypoxanthine  (cytosol)
   Genes: Pnp2

4. Purine-nucleoside phosphorylase (Deoxyadenosine) (PUNP2), EC 2.4.2.1
   Deoxyadenosine + Phosphate <=> 2-Deoxy-D-ribose 1-phosphate + Adenine  (cytosol)
   Genes: Pnp2

5. Purine-nucleoside phosphorylase (Deoxyguanosine) (PUNP4), EC 2.4.2.1, 2.4.2.4
   Deoxyguanosine + Phosphate <=> 2-Deoxy-D-ribose 1-phosphate + Guanine  (cytosol)
   Genes: Pnp2

6. Guanine deaminase (GUAD), EC 3.5.4.3
   Guanine + H2O + H+ => Ammonium + Xanthine  (cytosol)
   Genes: Gda

7. Purine-nucleoside phosphorylase (Guanosine) (PUNP3), EC 2.4.2.1, 2.4.2.15
   Guanosine + Phosphate <=> Guanine + Alpha-D-Ribose 1-phosphate  (cytosol)
   Genes: Pnp2

8. Xanthine oxidase (XAO2x), EC 1.17.3.2
   H2O + Hypoxanthine + O2 => Hydrogen peroxide + Xanthine  (peroxisome/glyoxysome)
   Genes: Xdh

9. Xanthine dehydrogenase, peroxisomal (XANDp), EC 1.17.1.4
   H2O + Nicotinamide adenine dinucleotide + Xanthine => H+ + Nicotinamide adenine dinucleotide - reduced + Urate  (peroxisome/glyoxysome)
   Genes: Xdh

10. Xanthine  oxidase,peroxisomal (XAOx), EC 1.17.3.2
   H2O + O2 + Xanthine => Hydrogen peroxide + Urate  (peroxisome/glyoxysome)
   Genes: Xdh

Genes: Ada, Gda, Pnp2, Xdh